One subsystem of 1196176.3 (emmamglass/PATHGENN), a genome-scale metabolic model of Listeria monocytogenes serotype 1/2a str. 88-0478: 4 reactions and 3 genes.
The model file names no subsystems; reactions are grouped by the subsystem or pathway that their identifiers have in BiGG, VMH, KEGG or MetaCyc, so a group may be only a fragment of its pathway.
The model names genes by KEGG entries, such as reh:H16_B1699. These are probably homologs, not this organism's own genes.

1. 2-phenyl-1,3-propanediol monocarbamate:NAD+ oxidoreductase, EC 1.1.1.1
   2-Phenyl-1,3-propanediol monocarbamate + NAD <-> 3-Carbamoyl-2-phenylpropionaldehyde + NADH + H+  (cytosol)
   Genes: reh:H16_B1699 or btw:BF38_4662

2. 4-hydroxy-5-phenyltetrahydro-1,3-oxazin-2-one:NAD+ oxidoreductase, EC 1.1.1.1
   4-Hydroxy-5-phenyltetrahydro-1,3-oxazin-2-one + NAD -> 5-Phenyl-1,3-oxazinane-2,4-dione + NADH + H+  (cytosol)
   Genes: reh:H16_B1699 or btw:BF38_4662

3. alcophosphamide:NAD+ oxidoreductase, EC 1.1.1.1
   Aldophosphamide + NADH + H+ <-> Alcophosphamide + NAD  (cytosol)
   Genes: reh:H16_B1699 or btw:BF38_4662

4. 4-Glutathionyl Cyclophosphamide Hydrolase, EC 2.5.1.18
   GSH + Aldophosphamide <-> 4-Glutathionyl cyclophosphamide + H2O  (cytosol)
   Genes: sar:SAR0971

Subsystem: Drug metabolism - cytochrome P450